1234380.3 (emmamglass/PATHGENN): Methane metabolism
Organism: Cutibacterium acnes C1
6 reactions and 9 genes.
The model file names no subsystems; reactions are grouped by the subsystem or pathway that their identifiers have in BiGG, VMH, KEGG or MetaCyc, so a group may be only a fragment of its pathway.
Identifiers like pacc:PAC1_10325 are KEGG genes, often of other species, which seem to stand in for this genome's matching genes.

1. Fructose-Bisphosphate Aldolase, Putative (rxn31335_c), EC 4.1.2.13
   Glyceraldehyde3-phosphate + Glycerone-phosphate <-> D-fructose-1,6-bisphosphate  (cytosol)
   Genes: pacc:PAC1_10325 or pacc:PAC1_10265

2. Phosphofructokinase (rxn34257_c), EC 2.7.1.11
   ATP + D-fructose-6-phosphate <-> ADP + H+ + D-fructose-1,6-bisphosphate  (cytosol)
   Genes: pak:HMPREF0675_5342 or pacc:PAC1_00775 or pcn:TIB1ST10_00465

3. Coenzyme B:coenzyme M:methanophenazine oxidoreductase (rxn03126_c), EC 1.8.98.1
   CoM-S-S-CoB + Dihydromethanophenazine <-> HTP + Methanophenazine + CoM  (cytosol)
   Genes: mhaz:BHR79_08975

4. 5,10-methylenetetrahydromethanopterin:glycine hydroxymethyltransferase (rxn15964_c), EC 2.1.2.-, 2.1.2.1
   H4MPT + L-Serine <-> 5,10-Methylenetetrahydromethanopterin + H2O + Glycine  (cytosol)
   Genes: pac:PPA0369

5. (2S)-Lactyl-2-Diphospho-5'-Guanosine:7,8-Didemethyl-8-Hydroxy-5-Deazariboflavin Lactylphosphotransferase (rxn16235_c), EC 2.7.8.28
   7,8-didemethyl-8-hydroxy-5-deazariboflavin + lactyl-(2)-diphospho-(5')-guanosine -> 10-[(2S,3S,4R)-5-{[(1S)-1-carboxylatoethyl phosphonato]oxy}-2,3,4-trihydroxypentyl]-8-hydroxy- 2,4-dioxo-2H,3H,4H,10H-pyrimido[4,5-b]quinolin-3-ide + H+ + GMP  (cytosol)
   Genes: iva:Isova_2671

6. Formate dehydrogenase (NADP+) (rxn33750_c), EC 1.17.1.10, 1.2.1.43
   NADP + Formate -> NADPH + CO2  (cytosol)
   Genes: aaci:ASQ49_02230

Genes: pacc:PAC1_10325, pacc:PAC1_10265, mhaz:BHR79_08975, pac:PPA0369, pak:HMPREF0675_5342, pacc:PAC1_00775, pcn:TIB1ST10_00465, iva:Isova_2671, aaci:ASQ49_02230